One subsystem of MGYG000316747.gff (ParkinsonLab/ChickenGIT_modeling), a genome-scale metabolic model of an organism or community that the file does not name: 4 reactions and 3 genes.

reaction | equation | compartment | EC | gene rule | PMID
L-Leucine:2-oxoglutarate aminotransferase | 2-Oxoglutarate + L-Leucine <-> L-Glutamate + 4MOP | cytosol | 2.6.1.42 | MGYG000316747_22_21117_22157 | -
L-Valine:2-oxoglutarate aminotransferase | 2-Oxoglutarate + L-Valine <-> L-Glutamate + 3-Methyl-2-oxobutanoate | cytosol | 2.6.1.42 | MGYG000316747_22_21117_22157 | -
L-Isoleucine:2-oxoglutarate aminotransferase | 2-Oxoglutarate + L-Isoleucine <-> L-Glutamate + 3MOP | cytosol | 2.6.1.42 | MGYG000316747_22_21117_22157 | -
Dodecanoyl-[acyl-carrier-protein] hydrolase | H2O + Dodecanoyl-ACP -> H+ + ddca + ACP | cytosol | 3.1.2.21 | MGYG000316747_1_26684_28921 or MGYG000316747_23_13820_15727 | -

Genes: MGYG000316747_22_21117_22157, MGYG000316747_1_26684_28921, MGYG000316747_23_13820_15727

Subsystem: even iso-branched-chain fatty acid biosynthesis